One subsystem of iSynCJ816_notyet (hongzhonglu/AlphaGEM), a genome-scale metabolic model of an organism or community that the file does not name: 4 reactions.
The model file names no subsystems; reactions are grouped by the subsystem or pathway that their identifiers have in BiGG, VMH, KEGG or MetaCyc, so a group may be only a fragment of its pathway.

Boundary reactions, cytosol, leaves the system: Glycogen C6H10O5; Poly-beta-hydroxybutyrate; Cyanophycin (multi-Larginyl-poli [L--aspartic acid]) polimer (n); N1-(alpha-D-ribosyl)-5,6-dimethylbenzimidazole.

Subsystem: Intracellular source/sink